Glyoxylate and dicarboxylate metabolism - Aquimarina sp. AD1
KEGG pathway aqa00630
Organism: Aquimarina sp. AD1 (Prokaryotes > Bacteria > Bacteroidota > Aquimarina)
Derived from the reference map by orthology, which does not show that the pathway is active here.
Class: Metabolism > Carbohydrate metabolism

Glyoxylate cycle (module M00012, complete in this genome):
1. Acetyl-CoA + Oxaloacetate <=> Citrate. Citrate + CoA <=> Acetyl-CoA + H2O + Oxaloacetate (R00351, EC 2.3.3.1). Catalysed by citrate synthase: D1815_11625.
2. Citrate <=> cis-Aconitate. Citrate <=> cis-Aconitate + H2O (R01325, EC 4.2.1.3). Catalysed by aconitate hydratase 2 / 2-methylisocitrate dehydratase: D1815_09875; aconitate hydratase A / 2-methylisocitrate dehydratase: D1815_09870.
3. cis-Aconitate <=> Isocitrate. Isocitrate <=> cis-Aconitate + H2O (R01900, EC 4.2.1.3). Catalysed by aconitate hydratase 2 / 2-methylisocitrate dehydratase: D1815_09875; aconitate hydratase A / 2-methylisocitrate dehydratase: D1815_09870.
4. Isocitrate => Glyoxylate. Isocitrate <=> Succinate + Glyoxylate (R00479, EC 4.1.3.1). Catalysed by isocitrate/methylisocitrate lyase: D1815_13450.
5. Acetyl-CoA + Glyoxylate <=> (S)-Malate. (S)-Malate + CoA <=> Acetyl-CoA + H2O + Glyoxylate (R00472, EC 2.3.3.9). Catalysed by malate synthase: D1815_14090.
6. (S)-Malate <=> Oxaloacetate. (S)-Malate + NAD+ <=> Oxaloacetate + NADH + H+ (R00342, EC 1.1.1.37). Catalysed by malate dehydrogenase: mdh (D1815_22240).

Propanoyl-CoA metabolism, propanoyl-CoA => succinyl-CoA (module M00741, partly present):
1. Propanoyl-CoA => (S)-Methylmalonyl-CoA. ATP + Propanoyl-CoA + HCO3- <=> ADP + Orthophosphate + (S)-Methylmalonyl-CoA (R01859, EC 6.4.1.3). Catalysed by propionyl-CoA carboxylase beta subunit: D1815_01175.
2. (S)-Methylmalonyl-CoA => (R)-Methylmalonyl-CoA. (R)-Methylmalonyl-CoA <=> (S)-Methylmalonyl-CoA (R02765, EC 5.1.99.1). Catalysed by methylmalonyl-CoA/ethylmalonyl-CoA epimerase: mce (D1815_15615).
3. (R)-Methylmalonyl-CoA <=> Succinyl-CoA (R00833, EC 5.4.99.2). Catalysed by methylmalonyl-CoA mutase: D1815_09430, D1815_09440.

Further reactions:
  Acetyl-CoA => Acetoacetyl-CoA. 2 Acetyl-CoA <=> CoA + Acetoacetyl-CoA (R00238, EC 2.3.1.9). Catalysed by acetyl-CoA C-acetyltransferase: D1815_05945.
  (2S)-Ethylmalonyl-CoA <=> (2R)-Ethylmalonyl-CoA (R09979, EC 5.1.99.1). Catalysed by methylmalonyl-CoA/ethylmalonyl-CoA epimerase: mce.
  Glyoxylate + L-Glutamate => 2-Oxoglutarate + Glycine. Glycine + 2-Oxoglutarate <=> Glyoxylate + L-Glutamate (R00372, EC 2.6.1.44). Catalysed by alanine-glyoxylate transaminase / serine-glyoxylate transaminase / serine-pyruvate transaminase: D1815_09635.
  Glyoxylate => Glycine. L-Alanine + Glyoxylate <=> Pyruvate + Glycine (R00369, EC 2.6.1.44). Catalysed by alanine-glyoxylate transaminase / serine-glyoxylate transaminase / serine-pyruvate transaminase: D1815_09635.
  Glycine => L-Serine. 5,10-Methylenetetrahydrofolate + Glycine + H2O <=> Tetrahydrofolate + L-Serine (R00945, EC 2.1.2.1). Catalysed by glycine hydroxymethyltransferase: D1815_03330.
  L-Serine + Glyoxylate <=> Hydroxypyruvate + Glycine (R00588, EC 2.6.1.45). Catalysed by alanine-glyoxylate transaminase / serine-glyoxylate transaminase / serine-pyruvate transaminase: D1815_09635.
  Hydroxypyruvate => D-Glycerate. D-Glycerate + NAD+ <=> Hydroxypyruvate + NADH + H+ (R01388, EC 1.1.1.81). Catalysed by glyoxylate/hydroxypyruvate reductase: D1815_01575.
  Hydroxypyruvate => D-Glycerate. D-Glycerate + NADP+ <=> Hydroxypyruvate + NADPH + H+ (R01392, EC 1.1.1.79, 1.1.1.81). Catalysed by glyoxylate/hydroxypyruvate reductase: D1815_01575; glyoxylate/succinic semialdehyde reductase: D1815_14375.
  Glycine => Ammonia. Glycine + Tetrahydrofolate + NAD+ <=> 5,10-Methylenetetrahydrofolate + Ammonia + CO2 + NADH + H+ (R01221, EC 1.4.1.27). Catalysed by glycine cleavage system P protein (glycine dehydrogenase): gcvP (D1815_12155); dihydrolipoyl dehydrogenase: lpdA (D1815_03395), lpdA (D1815_06120); glycine cleavage system T protein (aminomethyltransferase): gcvT (D1815_06425); glycine cleavage system H protein: gcvH (D1815_19460).
  Glycolaldehyde <=> Glycolate. Glycolaldehyde + NAD+ + H2O <=> Glycolate + NADH + H+ (R01333, EC 1.2.1.21). Catalysed by lactaldehyde dehydrogenase / glycolaldehyde dehydrogenase: D1815_13665.
  Glycolate <=> Glyoxylate. Glycolate + NADP+ <=> Glyoxylate + NADPH + H+ (R00465, EC 1.1.1.79). Catalysed by glyoxylate/hydroxypyruvate reductase: D1815_01575; glyoxylate/succinic semialdehyde reductase: D1815_14375.
  L-Glutamate => L-Glutamine. ATP + L-Glutamate + Ammonia <=> ADP + Orthophosphate + L-Glutamine (R00253, EC 6.3.1.2). Catalysed by glutamine synthetase: D1815_11365, D1815_11370.
  Hydroxypyruvate <=> 2-Hydroxy-3-oxopropanoate (R01394, EC 5.3.1.22). Catalysed by hydroxypyruvate isomerase: D1815_01165.
  Acetate => Acetyl-CoA. ATP + Acetate + CoA <=> AMP + Diphosphate + Acetyl-CoA (R00235, EC 6.2.1.1). Catalysed by acetyl-CoA synthetase: acs (D1815_08225).
  4-Hydroxy-2-oxoglutarate <=> Pyruvate + Glyoxylate (R00470, EC 4.1.3.42). Catalysed by 2-dehydro-3-deoxyphosphogluconate aldolase / (4S)-4-hydroxy-2-oxoglutarate aldolase: D1815_01015, D1815_13840, D1815_18580.
  N-Formylderivatives => Formate. 10-Formyltetrahydrofolate + H2O <=> Formate + Tetrahydrofolate (R00944, EC 3.5.1.10). Catalysed by formyltetrahydrofolate deformylase: purU (D1815_10715).

Modules complete in this genome:
  Glyoxylate cycle (M00012)
  Glycine cleavage system (M00621)
